One subsystem of 2702.492 (emmamglass/bacterialvaginosis_interactions), a genome-scale metabolic model of Gardnerella vaginalis: 4 reactions and 12 genes.
The model file names no subsystems; reactions are grouped by the subsystem or pathway that their identifiers have in BiGG, VMH, KEGG or MetaCyc, so a group may be only a fragment of its pathway.
Gene identifiers with a prefix, such as rpd:RPD_1153, appear to be sequence matches in KEGG and can belong to other species.

1. ATP:selenate adenylyltransferase, EC 2.7.7.4
   Selenate + ATP <=> PPi + Adenylylselenate  (cytosol)
   Genes: rpd:RPD_1153 or abq:ABAZ39_06030 or gak:X907_0578 or rpe:RPE_1761 or pmob:HG718_01310

2. Hydrogen selenide:NADP+ oxidoreductase, EC 1.8.1.-, 1.8.1.9
   Selenite + 3 NADPH + 4 H+ <=> Selenide + 3 H2O + 3 NADP  (cytosol)
   Genes: mter:4434518_02166 or fll:EI427_00450 or gva:HMPREF0424_0054 or sfu:Sfum_3874 or nou:Natoc_1353

3. methaneselenol:NADP+ oxidoreductase, EC 1.8.1.9
   Methylselenic acid + 2 NADPH + 3 H+ <=> Methaneselenol + 2 H2O + 2 NADP  (cytosol)
   Genes: mter:4434518_02166 or fll:EI427_00450 or gva:HMPREF0424_0054 or sfu:Sfum_3874 or nou:Natoc_1353

4. 5-methyltetrahydropteroyltri-L-glutamate:L-selenohomocysteine Se-methyltransferase, EC 2.1.1.13, 2.1.1.14
   Selenohomocysteine + 5-Methyltetrahydropteroyltri-L-glutamate <=> Selenomethionine + Tetrahydropteroyltri-L-glutamate  (cytosol)
   Genes: gva:HMPREF0424_0934 or daa:AKL17_2636

Subsystem: Selenocompound metabolism